# Biosynthesis of nucleotide sugars - Prevotella veroralis
KEGG pathway pvf01250
Organism: Prevotella veroralis (Prokaryotes > Bacteria > Bacteroidota > Prevotella)
Derived from the reference map by orthology, which does not show that the pathway is active here.
Class: Pathway map

[CMP-KDO biosynthesis, ribulose-5P => CMP-KDO (module M00063, complete in this genome)]
Step 1: D-Ribulose 5-phosphate => D-Arabinose 5-phosphate. D-Arabinose 5-phosphate <=> D-Ribulose 5-phosphate (R01530, EC 5.3.1.13). Catalysed by arabinose-5-phosphate isomerase: J5A55_03025.
Step 2: D-Arabinose 5-phosphate => 3-Deoxy-D-manno-octulosonate 8-phosphate. 3-Deoxy-D-manno-octulosonate 8-phosphate + Orthophosphate <=> Phosphoenolpyruvate + D-Arabinose 5-phosphate + H2O (R03254, EC 2.5.1.55). Catalysed by 2-dehydro-3-deoxyphosphooctonate aldolase (KDO 8-P synthase): kdsA (J5A55_03030).
Step 3: 3-Deoxy-D-manno-octulosonate 8-phosphate => 3-Deoxy-D-manno-octulosonate. 3-Deoxy-D-manno-octulosonate 8-phosphate + H2O <=> 3-Deoxy-D-manno-octulosonate + Orthophosphate (R03350, EC 3.1.3.45). Catalysed by 3-deoxy-D-manno-octulosonate 8-phosphate phosphatase (KDO 8-P phosphatase): J5A55_03730.
Step 4: 3-Deoxy-D-manno-octulosonate => CMP-3-deoxy-D-manno-octulosonate. CTP + 3-Deoxy-D-manno-octulosonate <=> Diphosphate + CMP-3-deoxy-D-manno-octulosonate (R03351, EC 2.7.7.38). Catalysed by 3-deoxy-manno-octulosonate cytidylyltransferase (CMP-KDO synthetase): J5A55_01785, kdsB (J5A55_03720).

[dTDP-L-Rha biosynthesis, Glc-1P => dTDP-L-Rha (module M00793, complete in this genome)]
Step 1: D-Glucose 1-phosphate => dTDP-glucose. dTTP + D-Glucose 1-phosphate <=> Diphosphate + dTDP-glucose (R02328, EC 2.7.7.24). Catalysed by glucose-1-phosphate thymidylyltransferase: rfbA (J5A55_02960).
Step 2: dTDP-glucose => dTDP-4-oxo-6-deoxy-D-glucose. dTDP-glucose <=> dTDP-4-oxo-6-deoxy-D-glucose + H2O (R06513, EC 4.2.1.46). Catalysed by dTDP-glucose 4,6-dehydratase: rfbB (J5A55_11935).
Step 3: dTDP-4-oxo-6-deoxy-D-glucose <=> dTDP-4-dehydro-beta-L-rhamnose (R06514, EC 5.1.3.13). Catalysed by dTDP-4-dehydrorhamnose 3,5-epimerase: rfbC (J5A55_11045).
Step 4: dTDP-4-dehydro-beta-L-rhamnose => dTDP-L-rhamnose. dTDP-L-rhamnose + NADP+ <=> dTDP-4-dehydro-beta-L-rhamnose + NADPH + H+ (R02777, EC 1.1.1.133). Catalysed by dTDP-4-dehydrorhamnose reductase: rfbD (J5A55_04365).

[GDP-Man biosynthesis, Fru-6P => GDP-Man (module M01000, complete in this genome)]
Step 1: D-Fructose 6-phosphate <=> D-Mannose 6-phosphate. D-Mannose 6-phosphate <=> D-Fructose 6-phosphate (R00772, EC 5.3.1.8). Catalysed by mannose-6-phosphate isomerase: J5A55_06260.
Step 2: D-Mannose 6-phosphate <=> D-Mannose 1-phosphate (R01818, EC 5.4.2.8). Catalysed by phosphomannomutase: glmM (J5A55_02300).
Step 3: D-Mannose 1-phosphate => GDP-mannose. GTP + D-Mannose 1-phosphate <=> Diphosphate + GDP-mannose (R00885, EC 2.7.7.13). Catalysed by mannose-1-phosphate guanylyltransferase: J5A55_00440, J5A55_11995.

[GDP-L-Fuc biosynthesis, GDP-Man => GDP-L-Fuc (module M01016, complete in this genome)]
Step 1: GDP-mannose => GDP-4-dehydro-6-deoxy-D-mannose. GDP-mannose <=> GDP-4-dehydro-6-deoxy-D-mannose + H2O (R00888, EC 4.2.1.47). Catalysed by GDPmannose 4,6-dehydratase: gmd (J5A55_11625).
Step 2: GDP-4-dehydro-6-deoxy-D-mannose => GDP-L-fucose. GDP-L-fucose + NADP+ <=> GDP-4-dehydro-6-deoxy-D-mannose + NADPH + H+ (R05692, EC 1.1.1.271). Catalysed by GDP-L-fucose synthase: J5A55_11620.

[UDP-Galf biosynthesis, UDP-Glc => UDP-Galf (module M01004, complete in this genome)]
Step 1: UDP-glucose <=> UDP-alpha-D-galactose (R00291, EC 5.1.3.2). Catalysed by UDP-glucose 4-epimerase: galE (J5A55_03385).
Step 2: UDP-alpha-D-galactose <=> UDP-alpha-D-galactofuranose (R00505, EC 5.4.99.9). Catalysed by UDP-galactopyranose mutase: glf (J5A55_04750).

[UDP-MurNAc biosynthesis, Fru-6P => UDP-MurNAc (module M00995, partly present)]
Step 1: D-Fructose 6-phosphate => D-Glucosamine 6-phosphate. L-Glutamine + D-Fructose 6-phosphate <=> L-Glutamate + D-Glucosamine 6-phosphate (R00768, EC 2.6.1.16). Catalysed by glutamine---fructose-6-phosphate transaminase (isomerizing): glmS (J5A55_11160).
Step 2: D-Glucosamine 6-phosphate => alpha-D-Glucosamine 1-phosphate. Reaction R02060. No gene is listed for this step.
Step 3: alpha-D-Glucosamine 1-phosphate => N-Acetyl-alpha-D-glucosamine 1-phosphate. Reaction R05332. No gene is listed for this step.
Step 4: N-Acetyl-alpha-D-glucosamine 1-phosphate => UDP-N-acetyl-alpha-D-glucosamine. Reaction R00416. No gene is listed for this step.
Step 5: UDP-N-acetyl-alpha-D-glucosamine => UDP-N-acetyl-3-(1-carboxyvinyl)-D-glucosamine. Phosphoenolpyruvate + UDP-N-acetyl-alpha-D-glucosamine <=> UDP-N-acetyl-3-(1-carboxyvinyl)-D-glucosamine + Orthophosphate (R00660, EC 2.5.1.7). Catalysed by UDP-N-acetylglucosamine 1-carboxyvinyltransferase: murA (J5A55_07170).
Step 6: UDP-N-acetyl-3-(1-carboxyvinyl)-D-glucosamine => UDP-N-acetylmuramate. UDP-N-acetylmuramate + NAD+ <=> UDP-N-acetyl-3-(1-carboxyvinyl)-D-glucosamine + NADH + H+ (R03191, EC 1.3.1.98). Catalysed by UDP-N-acetylmuramate dehydrogenase: murB (J5A55_02730). Alternatively: UDP-N-acetylmuramate + NADP+ <=> UDP-N-acetyl-3-(1-carboxyvinyl)-D-glucosamine + NADPH + H+ (R03192, EC 1.3.1.98). Catalysed by UDP-N-acetylmuramate dehydrogenase: murB.

[UDP-Glc biosynthesis, Glc => UDP-Glc (module M00549, partly present)]
Step 1: alpha-D-Glucose => alpha-D-Glucose 6-phosphate. ATP + alpha-D-Glucose <=> ADP + alpha-D-Glucose 6-phosphate (R01786, EC 2.7.1.2). Catalysed by glucokinase: J5A55_04350.
Step 2: alpha-D-Glucose 6-phosphate => D-Glucose 1-phosphate. D-Glucose 1-phosphate <=> alpha-D-Glucose 6-phosphate (R00959, EC 5.4.2.2). Catalysed by phosphoglucomutase: J5A55_03750.
Step 3: D-Glucose 1-phosphate => UDP-glucose. Reaction R00289. No gene is listed for this step.

[Further reactions]
UDP-glucose => UDP-glucuronate. UDP-glucose + H2O + 2 NAD+ <=> UDP-glucuronate + 2 NADH + 2 H+ (R00286, EC 1.1.1.22). Catalysed by UDPglucose 6-dehydrogenase: J5A55_02270.
alpha-D-Galactose => alpha-D-Galactose 1-phosphate. ATP + alpha-D-Galactose <=> ADP + alpha-D-Galactose 1-phosphate (R01092, EC 2.7.1.6). Catalysed by galactokinase: galK (J5A55_05545).
UDP-N-acetyl-alpha-D-glucosamine <=> UDP-N-acetyl-D-mannosamine (R00420, EC 5.1.3.14). Catalysed by UDP-N-acetylglucosamine 2-epimerase (non-hydrolysing): J5A55_02460.
alpha-D-Glucose 6-phosphate <=> D-Fructose 6-phosphate (R13199, EC 5.3.1.9). Catalysed by glucose-6-phosphate isomerase: J5A55_01710.
UDP-L-arabinose <=> UDP-L-arabinofuranose (R09009, EC 5.4.99.9). Catalysed by UDP-galactopyranose mutase: glf.
D-Fructose => D-Fructose 6-phosphate. ATP + D-Fructose <=> ADP + D-Fructose 6-phosphate (R00760, EC 2.7.1.4). Catalysed by fructokinase: J5A55_07725, J5A55_07910.

[Modules complete in this genome]
CMP-KDO biosynthesis, ribulose-5P => CMP-KDO (M00063)
dTDP-L-Rha biosynthesis, Glc-1P => dTDP-L-Rha (M00793)
GDP-L-Fuc biosynthesis, GDP-Man => GDP-L-Fuc (M01016)
UDP-Galf biosynthesis, UDP-Glc => UDP-Galf (M01004)
GDP-Man biosynthesis, Fru-6P => GDP-Man (M01000)
